Nucleotide Salvage Pathway in Escherichia coli (genome 562.15193)
Subsystem of BiGGr 562_15193, a genome-scale metabolic model of Escherichia coli (genome 562.15193). It holds 150 reactions and 96 genes.

1. ADPribose diphosphatase (ADPRDP_1)
   ADP-D-ribose(2-) + H2O → adenosine 5'-monophosphate(2-) + 2 hydron + D-ribofuranose 5-phosphate(2-)  (cytosol)
   Genes: EGCKKBID_02397 or EGCKKBID_02046
   Rhea 10412

2. adentylate kinase (ITP) (ADK4)
   adenosine 5'-monophosphate(2-) + ITP(4-) ⇌ ADP(3-) + IDP(3-)  (cytosol)
   Genes: EGCKKBID_04016
   Rhea 29867

3. nucleoside-diphosphate kinase (ATP:dGDP) (NDPK5), EC 2.7.4.6
   ATP(4-) + dGDP(3-) ⇌ ADP(3-) + dGTP(4-)  (cytosol)
   Genes: EGCKKBID_04016 or EGCKKBID_01551
   Rhea 27690

4. nucleoside-diphosphate kinase (ATP:dUDP) (NDPK6), EC 2.7.4.6
   ATP(4-) + dUDP(3-) ⇌ ADP(3-) + dUTP(4-)  (cytosol)
   Genes: EGCKKBID_04016 or EGCKKBID_01551
   Rhea 28582

5. nucleoside-diphosphate kinase (ATP:dADP) (NDPK8), EC 2.7.4.6
   ATP(4-) + dADP(3-) ⇌ ADP(3-) + dATP(4-)  (cytosol)
   Genes: EGCKKBID_04016 or EGCKKBID_01551
   Rhea 27674

6. Ribonucleoside-diphosphate reductase (ADP) (__Ecoli_panGEMs__RNDR1)
   Reduced thioredoxin + ADP(3-) → Oxidized thioredoxin + dADP(3-) + H2O  (cytosol)
   Genes: (EGCKKBID_01609 and (EGCKKBID_01232 and EGCKKBID_01233)) or (EGCKKBID_02793 and (EGCKKBID_01232 and EGCKKBID_01233))

7. deoxyadenylate kinase (DADK), EC 2.7.4.11, 2.7.4.13, 2.7.4.3
   ATP(4-) + 2'-deoxyadenosine 5'-monophosphate(2-) ⇌ ADP(3-) + dADP(3-)  (cytosol)
   Genes: EGCKKBID_04016
   Rhea 23100

8. UMP kinase (UMPK), EC 2.7.4.14, 2.7.4.22, 2.7.4.4
   ATP(4-) + uridine 5'-monophosphate(2-) ⇌ ADP(3-) + UDP(3-)  (cytosol)
   Genes: EGCKKBID_04517 or EGCKKBID_03719
   Rhea 24400

9. nucleoside-diphosphate kinase (ATP:dCDP) (NDPK7), EC 2.7.4.6
   ATP(4-) + dCDP(3-) ⇌ ADP(3-) + dCTP(4-)  (cytosol)
   Genes: EGCKKBID_04016 or EGCKKBID_01551
   Rhea 27678

10. adenylate kinase (ADK1), EC 2.7.4.3
   adenosine 5'-monophosphate(2-) + ATP(4-) ⇌ 2 ADP(3-)  (cytosol)
   Genes: EGCKKBID_04016
   Rhea 12973

11. nucleoside-diphosphate kinase (ATP:UDP) (NDPK2), EC 2.7.4.6
   ATP(4-) + UDP(3-) ⇌ ADP(3-) + UTP(4-)  (cytosol)
   Genes: EGCKKBID_04016 or EGCKKBID_01551
   Rhea 25098

12. nucleoside-diphosphate kinase (ATP:CDP) (NDPK3), EC 2.7.4.6
   ATP(4-) + CDP(3-) ⇌ ADP(3-) + CTP(4-)  (cytosol)
   Genes: EGCKKBID_01551 or EGCKKBID_04016
   Rhea 25237

13. nucleoside-diphosphate kinase (ATP:dTDP) (NDPK4), EC 2.7.4.6
   ATP(4-) + dTDP(3-) ⇌ ADP(3-) + dTTP(4-)  (cytosol)
   Genes: EGCKKBID_04016 or EGCKKBID_01551
   Rhea 27682

14. deoxyguanylate kinase (dGMP:ATP) (DGK1), EC 2.7.4.12, 2.7.4.13, 2.7.4.8
   ATP(4-) + 2'-deoxyguanosine 5'-monophosphate(2-) ⇌ ADP(3-) + dGDP(3-)  (cytosol)
   Genes: EGCKKBID_02658
   Rhea 12697

15. dTMP kinase (DTMPK), EC 2.7.4.12, 2.7.4.13, 2.7.4.9
   ATP(4-) + dTMP(2-) ⇌ ADP(3-) + dTDP(3-)  (cytosol)
   Genes: EGCKKBID_04682
   Rhea 13517

16. nucleoside-diphosphate kinase (ATP:GDP) (NDPK1), EC 2.7.4.6
   ATP(4-) + GDP(3-) ⇌ ADP(3-) + GTP(4-)  (cytosol)
   Genes: EGCKKBID_04016 or EGCKKBID_01551
   Rhea 27686

17. adentylate kinase (GTP) (ADK3), EC 2.7.4.10, 2.7.4.4
   adenosine 5'-monophosphate(2-) + GTP(4-) ⇌ ADP(3-) + GDP(3-)  (cytosol)
   Genes: EGCKKBID_04016
   Rhea 29863

18. cytidylate kinase (CMP) (CYTK1), EC 2.7.4.14, 2.7.4.25
   ATP(4-) + cytidine 5'-monophosphate(2-) ⇌ ADP(3-) + CDP(3-)  (cytosol)
   Genes: EGCKKBID_04517
   Rhea 11600

19. cytidylate kinase (dCMP) (CYTK2), EC 2.7.4.13, 2.7.4.14, 2.7.4.25
   ATP(4-) + 2'-deoxycytosine 5'-monophosphate(2-) ⇌ ADP(3-) + dCDP(3-)  (cytosol)
   Genes: EGCKKBID_04517
   Rhea 25094

20. guanylate kinase (GMP:ATP) (GK1), EC 2.7.4.8
   ATP(4-) + guanosine 5'-monophosphate(2-) ⇌ ADP(3-) + GDP(3-)  (cytosol)
   Genes: EGCKKBID_02658
   Rhea 20780

21. Ribonucleoside-diphosphate reductase (ADP) (glutaredoxin) (__Ecoli_panGEMs__RNDR1b)
   Glutaredoxin (reduced) + ADP(3-) → Glutaredoxin (oxidized) + dADP(3-) + H2O  (cytosol)
   Genes: ((EGCKKBID_01662 and EGCKKBID_01663) and EGCKKBID_04649) or ((EGCKKBID_01662 and EGCKKBID_01663) and EGCKKBID_02622) or ((EGCKKBID_01662 and EGCKKBID_01663) and EGCKKBID_00564)

22. nucleoside-diphosphatase (GDP) (NDP3), EC 3.6.1.42, 3.6.1.5, 3.6.1.6
   GDP(3-) + H2O → guanosine 5'-monophosphate(2-) + hydron + phosphate  (cytosol)
   Genes: EGCKKBID_04718 or EGCKKBID_02626
   Rhea 22156

23. 5'-nucleotidase (GMP) (NTD9), EC 3.1.3.5
   guanosine 5'-monophosphate(2-) + H2O → guanosine + phosphate  (cytosol)
   Genes: EGCKKBID_01736 or EGCKKBID_02399 or EGCKKBID_04192
   Rhea 27714

24. purine-nucleoside phosphorylase (Guanosine) (PUNP3), EC 2.4.2.1, 2.4.2.15
   guanosine + phosphate ⇌ guanine + alpha-D-ribose 1-phosphate(2-)  (cytosol)
   Genes: EGCKKBID_01457 or EGCKKBID_03521
   Rhea 13233

25. guanine deaminase (GUAD_1), EC 3.5.4.3
   guanine + H2O + hydron → ammonium + 7H-xanthine  (cytosol)
   Genes: EGCKKBID_01889

26. xanthine phosphoribosyltransferase (XPPT), EC 2.4.2.22, 2.4.2.8
   5-O-phosphonato-alpha-D-ribofuranosyl diphosphate(5-) + 7H-xanthine → diphosphate(3-) + 5'-xanthylate(2-)  (cytosol)
   Genes: EGCKKBID_03826

27. nicotinate-nucleotide adenylyltransferase (NNATr), EC 2.7.7.1, 2.7.7.18
   ATP(4-) + hydron + nicotinate D-ribonucleotide(2-) ⇌ deamido-NAD(2-) + diphosphate(3-)  (cytosol)
   Genes: EGCKKBID_04161
   Rhea 22860

28. 5'-nucleotidase (XMP) (NTD10), EC 3.1.3.5
   H2O + 5'-xanthylate(2-) → phosphate + xanthosine  (cytosol)
   Genes: EGCKKBID_01736
   Rhea 28530

29. purine-nucleoside phosphorylase (Xanthosine) (PUNP7), EC 2.4.2.-, 2.4.2.1
   phosphate + xanthosine ⇌ alpha-D-ribose 1-phosphate(2-) + 7H-xanthine  (cytosol)
   Genes: EGCKKBID_01457

30. pyrimidine-nucleoside phosphorylase (uracil) (PYNP2r), EC 2.4.2.2, 2.4.2.3
   phosphate + uridine ⇌ alpha-D-ribose 1-phosphate(2-) + uracil  (cytosol)
   Genes: EGCKKBID_02859
   Rhea 24388

31. purine-nucleoside phosphorylase (Adenosine) (PUNP1), EC 2.4.2.1
   adenosine + phosphate ⇌ adenine + alpha-D-ribose 1-phosphate(2-)  (cytosol)
   Genes: EGCKKBID_03521
   Rhea 27642

32. purine-nucleoside phosphorylase (Deoxyadenosine) (PUNP2_1)
   2'-deoxyadenosine + phosphate ⇌ 2-deoxy-alpha-D-ribose 1-phosphate(2-) + adenine  (cytosol)
   Genes: EGCKKBID_03521
   Rhea 27742

33. deoxyuridine phosphorylase (DURIPP_1)
   2'-deoxyuridine + phosphate ⇌ 2-deoxy-alpha-D-ribose 1-phosphate(2-) + uracil  (cytosol)
   Genes: EGCKKBID_03519 or EGCKKBID_03521
   Rhea 22824

34. thymidine phosphorylase (TMDPP), EC 2.4.2.2, 2.4.2.4
   phosphate + thymidine ⇌ 2-deoxy-alpha-D-ribose 1-phosphate(2-) + thymine  (cytosol)
   Genes: EGCKKBID_03519
   Rhea 16037

35. purine-nucleoside phosphorylase (Deoxyinosine) (PUNP6), EC 2.4.2.1, 2.4.2.4
   2'-deoxyinosine + phosphate ⇌ 2-deoxy-alpha-D-ribose 1-phosphate(2-) + hypoxanthine  (cytosol)
   Genes: EGCKKBID_03521 or EGCKKBID_01457
   Rhea 27750

36. purine-nucleoside phosphorylase (Deoxyguanosine) (PUNP4), EC 2.4.2.1, 2.4.2.4
   2'-deoxyguanosine + phosphate ⇌ 2-deoxy-alpha-D-ribose 1-phosphate(2-) + guanine  (cytosol)
   Genes: EGCKKBID_01457 or EGCKKBID_03521
   Rhea 27738

37. guanine phosphoribosyltransferase (GUAPRT), EC 2.4.2.22, 2.4.2.7, 2.4.2.8
   guanine + 5-O-phosphonato-alpha-D-ribofuranosyl diphosphate(5-) → guanosine 5'-monophosphate(2-) + diphosphate(3-)  (cytosol)
   Genes: EGCKKBID_03670 or EGCKKBID_03826
   Rhea 25424

38. hypoxanthine phosphoribosyltransferase (Hypoxanthine) (HXPRT), EC 2.4.2.8
   hypoxanthine + 5-O-phosphonato-alpha-D-ribofuranosyl diphosphate(5-) → IMP(2-) + diphosphate(3-)  (cytosol)
   Genes: EGCKKBID_03826 or EGCKKBID_03670
   Rhea 17973

39. 5'-nucleotidase (IMP) (NTD11), EC 3.1.3.5, 3.1.3.99
   H2O + IMP(2-) → inosine + phosphate  (cytosol)
   Genes: EGCKKBID_01736 or EGCKKBID_02399
   Rhea 27718

40. purine-nucleoside phosphorylase (Inosine) (PUNP5), EC 2.4.2.1, 2.4.2.15
   inosine + phosphate ⇌ hypoxanthine + alpha-D-ribose 1-phosphate(2-)  (cytosol)
   Genes: EGCKKBID_01457 or EGCKKBID_03521
   Rhea 27646

41. hypoxanthine dehydrogenase (HXAND), EC 1.17.1.4
   H2O + hypoxanthine + NAD(1-) → hydron + NADH(2-) + 7H-xanthine  (cytosol)
   Genes: EGCKKBID_01872 and EGCKKBID_01873 and EGCKKBID_01874

42. Adenosine deaminase (ADA), EC 3.5.4.4
   adenosine + H2O + hydron → inosine + ammonium  (cytosol)
   Genes: EGCKKBID_00534
   Rhea 24408

43. insosine kinase (INSK), EC 2.7.1.73
   ATP(4-) + inosine → ADP(3-) + hydron + IMP(2-)  (cytosol)
   Genes: EGCKKBID_04019
   Rhea 21140

44. Deoxyadenosine deaminase (DADA), EC 3.5.4.4
   2'-deoxyadenosine + H2O + hydron → 2'-deoxyinosine + ammonium  (cytosol)
   Genes: EGCKKBID_00534
   Rhea 28190

45. adenine deaminase (ADD), EC 3.5.4.2
   adenine + H2O + hydron → hypoxanthine + ammonium  (cytosol)
   Genes: EGCKKBID_02687
   Rhea 23688

46. cytidine deaminase (CYTD), EC 3.5.4.5
   cytidine + H2O + hydron → ammonium + uridine  (cytosol)
   Genes: EGCKKBID_01142
   Rhea 16069

47. uridine kinase (ATP:Uridine) (URIK1_1)
   ATP(4-) + uridine → ADP(3-) + hydron + uridine 5'-monophosphate(2-)  (cytosol)
   Genes: EGCKKBID_01069
   Rhea 16825

48. deoxycytidine deaminase (DCYTD), EC 3.5.4.5
   2'-deoxycytidine + H2O + hydron → 2'-deoxyuridine + ammonium  (cytosol)
   Genes: EGCKKBID_01142
   Rhea 13433

49. deoxyuridine kinase (ATP:Deoxyuridine) (DURIK1), EC 2.7.1.145, 2.7.1.21
   ATP(4-) + 2'-deoxyuridine → ADP(3-) + dUMP(2-) + hydron  (cytosol)
   Genes: EGCKKBID_04901
   Rhea 28206

50. thymidylate synthase (TMDS), EC 2.1.1.45
   dUMP(2-) + (6R)-5,10-methylenetetrahydrofolate(2-) → dihydrofolate(2-) + dTMP(2-)  (cytosol)
   Genes: EGCKKBID_01850
   Rhea 12104

51. 5'-nucleotidase (dTMP) (NTD5), EC 3.1.3.35, 3.1.3.5, 3.1.3.89
   dTMP(2-) + H2O → phosphate + thymidine  (cytosol)
   Genes: EGCKKBID_01736 or EGCKKBID_03510 or EGCKKBID_01287
   Rhea 11080

52. thymidine kinase (ATP:thymidine) (TMDK1), EC 2.7.1.145, 2.7.1.21
   ATP(4-) + thymidine → ADP(3-) + dTMP(2-) + hydron  (cytosol)
   Genes: EGCKKBID_04901
   Rhea 19129

53. dCTP deaminase (DCTPD), EC 3.5.4.13
   dCTP(4-) + H2O + hydron → dUTP(4-) + ammonium  (cytosol)
   Genes: EGCKKBID_01068
   Rhea 22680

54. dUTP diphosphatase (DUTPDP), EC 3.6.1.-, 3.6.1.23, 3.6.1.9
   dUTP(4-) + H2O → dUMP(2-) + hydron + diphosphate(3-)  (cytosol)
   Genes: EGCKKBID_02651 or EGCKKBID_01249
   Rhea 10248

55. 5'-nucleotidase (dUMP) (NTD1), EC 3.1.3.5, 3.1.3.89
   dUMP(2-) + H2O → 2'-deoxyuridine + phosphate  (cytosol)
   Genes: EGCKKBID_01736 or EGCKKBID_03510 or EGCKKBID_01287
   Rhea 29355

56. Cytosine deaminase (CSND), EC 3.5.4.1
   cytosine + H2O + hydron → ammonium + uracil  (cytosol)
   Genes: EGCKKBID_03896
   Rhea 20605

57. uracil phosphoribosyltransferase (UPPRT), EC 2.4.2.9
   5-O-phosphonato-alpha-D-ribofuranosyl diphosphate(5-) + uracil → diphosphate(3-) + uridine 5'-monophosphate(2-)  (cytosol)
   Genes: EGCKKBID_01527
   Rhea 13017

58. 5'-nucleotidase (UMP) (NTD2), EC 3.1.3.5
   H2O + uridine 5'-monophosphate(2-) → phosphate + uridine  (cytosol)
   Genes: EGCKKBID_01736 or EGCKKBID_03510 or EGCKKBID_04192
   Rhea 29359

59. uridine kinase (GTP:Uridine) (URIK2), EC 2.7.1.48
   GTP(4-) + uridine → GDP(3-) + hydron + uridine 5'-monophosphate(2-)  (cytosol)
   Genes: EGCKKBID_01069
   Rhea 27650

60. Ribonucleoside-diphosphate reductase (GDP) (glutaredoxin) (__Ecoli_panGEMs__RNDR2b)
   Glutaredoxin (reduced) + GDP(3-) → Glutaredoxin (oxidized) + dGDP(3-) + H2O  (cytosol)
   Genes: ((EGCKKBID_01662 and EGCKKBID_01663) and EGCKKBID_04649) or ((EGCKKBID_01662 and EGCKKBID_01663) and EGCKKBID_00564) or ((EGCKKBID_01662 and EGCKKBID_01663) and EGCKKBID_02622)

61. Ribonucleoside-diphosphate reductase (GDP) (__Ecoli_panGEMs__RNDR2)
   Reduced thioredoxin + GDP(3-) → Oxidized thioredoxin + dGDP(3-) + H2O  (cytosol)
   Genes: (EGCKKBID_02793 and (EGCKKBID_01232 and EGCKKBID_01233)) or (EGCKKBID_01609 and (EGCKKBID_01232 and EGCKKBID_01233))

62. Pyruvate Kinase (Anaerobic, GTP forming) (PYK3), EC 2.7.1.40
   GDP(3-) + hydron + phosphonatoenolpyruvate → GTP(4-) + pyruvate  (cytosol)
   Genes: EGCKKBID_00758
   Rhea 30295

63. cytidine kinase (GTP) (CYTDK2_1)
   cytidine + GTP(4-) → cytidine 5'-monophosphate(2-) + GDP(3-) + hydron  (cytosol)
   Genes: EGCKKBID_01069
   Rhea 28162

64. 5'-nucleotidase (CMP) (NTD4), EC 3.1.3.5, 3.1.3.91
   cytidine 5'-monophosphate(2-) + H2O → cytidine + phosphate  (cytosol)
   Genes: EGCKKBID_01736 or EGCKKBID_04192
   Rhea 29367

65. cytidine kinase (ATP) (CYTDK1), EC 2.7.1.213, 2.7.1.48
   ATP(4-) + cytidine → ADP(3-) + cytidine 5'-monophosphate(2-) + hydron  (cytosol)
   Genes: EGCKKBID_01069
   Rhea 24674

66. CMP nucleosidase (CMPN), EC 3.2.2.10
   cytidine 5'-monophosphate(2-) + H2O → cytosine + D-ribofuranose 5-phosphate(2-)  (cytosol)
   Rhea 30075

67. dihydrouracil dehydrogenase (NAD) (DURADx), EC 1.3.1.1
   5,6-dihydrouracil + NAD(1-) ⇌ hydron + NADH(2-) + uracil  (cytosol)
   Genes: EGCKKBID_01146 and EGCKKBID_01145
   Rhea 20189

68. 3-aminoacrylate hydrolase (3AMACHYD), EC 3.5.1.-
   (Z)-3-aminoacrylate + H2O + hydron → 3-oxopropanoate + ammonium  (cytosol)
   Genes: EGCKKBID_04600
   Rhea 34947

69. malonic semialdehyde reductase (MSAR), EC 1.1.1.-, 1.1.1.298
   hydron + 3-oxopropanoate + NADPH(4-) → 3-hydroxypropionate + NADP(3-)  (cytosol)
   Genes: EGCKKBID_04599 or EGCKKBID_00483
   Rhea 26438

70. Ribonucleoside-triphosphate reductase (ATP) (flavodoxin) (__Ecoli_panGEMs__RNTR1c2)
   2 Flavodoxin reduced + ATP(4-) + 2 hydron → 2 Flavodoxin semi oxidized + dATP(4-) + H2O  (cytosol)
   Genes: (EGCKKBID_02957 and EGCKKBID_04210 and EGCKKBID_03318 and EGCKKBID_03317) or (EGCKKBID_02957 and EGCKKBID_01901 and EGCKKBID_03318 and EGCKKBID_03317) or (EGCKKBID_04210 and EGCKKBID_03318) or (EGCKKBID_01901 and EGCKKBID_03318)

71. Nucleoside triphosphate pyrophosphorylase (datp) (NTPP5), EC 3.6.1.19, 3.6.1.9
   dATP(4-) + H2O → 2'-deoxyadenosine 5'-monophosphate(2-) + hydron + diphosphate(3-)  (cytosol)
   Genes: EGCKKBID_00771 or EGCKKBID_01772
   Rhea 28334

72. 5'-nucleotidase (dAMP) (NTD6), EC 3.1.3.5, 3.1.3.89
   2'-deoxyadenosine 5'-monophosphate(2-) + H2O → 2'-deoxyadenosine + phosphate  (cytosol)
   Genes: EGCKKBID_01736 or EGCKKBID_01287
   Rhea 29371

73. Ribonucleoside-triphosphate reductase (GTP) (flavodoxin) (__Ecoli_panGEMs__RNTR2c2)
   2 Flavodoxin reduced + GTP(4-) + 2 hydron → 2 Flavodoxin semi oxidized + dGTP(4-) + H2O  (cytosol)
   Genes: (EGCKKBID_02957 and EGCKKBID_01901 and EGCKKBID_03318 and EGCKKBID_03317) or (EGCKKBID_01901 and EGCKKBID_03318) or (EGCKKBID_02957 and EGCKKBID_04210 and EGCKKBID_03318 and EGCKKBID_03317) or (EGCKKBID_04210 and EGCKKBID_03318)

74. Nucleoside triphosphate pyrophosphorylase (dgtp) (NTPP1), EC 3.6.1.-, 3.6.1.19, 3.6.1.9
   dGTP(4-) + H2O → 2'-deoxyguanosine 5'-monophosphate(2-) + hydron + diphosphate(3-)  (cytosol)
   Genes: EGCKKBID_03641 or EGCKKBID_01772
   Rhea 28362

75. 5'-nucleotidase (dGMP) (NTD8), EC 3.1.3.5, 3.1.3.89
   2'-deoxyguanosine 5'-monophosphate(2-) + H2O → 2'-deoxyguanosine + phosphate  (cytosol)
   Genes: EGCKKBID_01736 or EGCKKBID_01287 or EGCKKBID_02399
   Rhea 29379

76. Ribonucleoside-triphosphate reductase (CTP) (flavodoxin) (__Ecoli_panGEMs__RNTR3c2)
   2 Flavodoxin reduced + CTP(4-) + 2 hydron → 2 Flavodoxin semi oxidized + dCTP(4-) + H2O  (cytosol)
   Genes: (EGCKKBID_02957 and EGCKKBID_04210 and EGCKKBID_03318 and EGCKKBID_03317) or (EGCKKBID_02957 and EGCKKBID_01901 and EGCKKBID_03318 and EGCKKBID_03317) or (EGCKKBID_01901 and EGCKKBID_03318) or (EGCKKBID_04210 and EGCKKBID_03318)

77. Nucleoside triphosphate pyrophosphorylase (dctp) (NTPP3), EC 3.6.1.12, 3.6.1.65, 3.6.1.9
   dCTP(4-) + H2O → 2'-deoxycytosine 5'-monophosphate(2-) + hydron + diphosphate(3-)  (cytosol)
   Genes: EGCKKBID_01249 or EGCKKBID_01772 or EGCKKBID_00668
   Rhea 22636

78. 5'-nucleotidase (dCMP) (NTD3), EC 3.1.3.5, 3.1.3.89
   2'-deoxycytosine 5'-monophosphate(2-) + H2O → 2'-deoxycytidine + phosphate  (cytosol)
   Genes: EGCKKBID_01736 or EGCKKBID_01287
   Rhea 29363

79. Ribonucleoside-triphosphate reductase (UTP) (flavodoxin) (__Ecoli_panGEMs__RNTR4c2)
   2 Flavodoxin reduced + 2 hydron + UTP(4-) → 2 Flavodoxin semi oxidized + dUTP(4-) + H2O  (cytosol)
   Genes: (EGCKKBID_02957 and EGCKKBID_04210 and EGCKKBID_03318 and EGCKKBID_03317) or (EGCKKBID_02957 and EGCKKBID_01901 and EGCKKBID_03318 and EGCKKBID_03317) or (EGCKKBID_04210 and EGCKKBID_03318) or (EGCKKBID_01901 and EGCKKBID_03318)

80. Pyruvate Kinase (Anaerobic, CTP forming) (PYK4), EC 2.7.1.40
   CDP(3-) + hydron + phosphonatoenolpyruvate → CTP(4-) + pyruvate  (cytosol)
   Genes: EGCKKBID_00758
   Rhea 56952

81. Nucleoside triphosphate pyrophosphorylase (ctp) (NTPP4), EC 3.6.1.65, 3.6.1.8, 3.6.1.9
   CTP(4-) + H2O → cytidine 5'-monophosphate(2-) + hydron + diphosphate(3-)  (cytosol)
   Genes: EGCKKBID_00668 or EGCKKBID_01772
   Rhea 27762

82. Ap4A synthetase (AP4AS), EC 2.7.7
   2 ATP(4-) + hydron → P(1),P(4)-bis(5'-adenosyl) tetraphosphate(4-) + diphosphate(3-)  (cytosol)
   Genes: EGCKKBID_03203
   Rhea 34935

83. Ap4A hydrolase (AP4AH), EC 3.6.1.41
   P(1),P(4)-bis(5'-adenosyl) tetraphosphate(4-) + H2O → 2 ADP(3-) + 2 hydron  (cytosol)
   Genes: EGCKKBID_03590
   Rhea 24252

84. Pyruvate Kinase (Anaerobic, UTP forming) (PYK2), EC 2.7.1.40
   hydron + phosphonatoenolpyruvate + UDP(3-) → pyruvate + UTP(4-)  (cytosol)
   Genes: EGCKKBID_00758
   Rhea 56948

85. Nucleoside triphosphate pyrophosphorylase (utp) (NTPP8), EC 3.6.1.8, 3.6.1.9
   H2O + UTP(4-) → hydron + diphosphate(3-) + uridine 5'-monophosphate(2-)  (cytosol)
   Genes: EGCKKBID_01772 or EGCKKBID_02246
   Rhea 29395

86. Pyruvate Kinase (Anaerobic, dTTP forming) (PYK6)
   dTDP(3-) + hydron + phosphonatoenolpyruvate → dTTP(4-) + pyruvate  (cytosol)
   Genes: EGCKKBID_00758

87. Nucleoside triphosphate pyrophosphorylase (dttp) (NTPP7), EC 3.6.1.19, 3.6.1.9
   dTTP(4-) + H2O → dTMP(2-) + hydron + diphosphate(3-)  (cytosol)
   Genes: EGCKKBID_01772 or EGCKKBID_01249 or EGCKKBID_02246
   Rhea 28534

88. pyrimidine oxygenase (PYROX)
   hydron + NADH(2-) + dioxygen + uracil → NAD(1-) + ureidoperacrylic acid  (cytosol)
   Genes: EGCKKBID_04598 and EGCKKBID_04603

89. xanthine dehydrogenase (XAND), EC 1.17.1.4
   H2O + NAD(1-) + 7H-xanthine → hydron + NADH(2-) + 7H-purine-2,6,8-triol  (cytosol)
   Genes: EGCKKBID_01872 and EGCKKBID_01873 and EGCKKBID_01874

90. dATP amine hydrolysis (spontaneous) (DATPHs)
   dATP(4-) + H2O + hydron → dITP(4-) + ammonium  (cytosol)
   Genes: GAP

91. Nucleoside triphosphate pyrophosphorylase (ditp) (NTPP10), EC 3.6.1.-, 3.6.1.66
   dITP(4-) + H2O → 2'-deoxyinosine 5'-phosphate(2-) + hydron + diphosphate(3-)  (cytosol)
   Genes: EGCKKBID_01961
   Rhea 28342

92. 5'-nucleotidase (dIMP) (NTD12)
   2'-deoxyinosine 5'-phosphate(2-) + H2O → 2'-deoxyinosine + phosphate  (cytosol)
   Genes: EGCKKBID_01736 or EGCKKBID_01287 or EGCKKBID_02399
   Rhea 29383

93. ATP amine hydrolysis (spontaneous) (ATPHs), EC 3.5.4.17, 3.5.4.18
   ATP(4-) + H2O + hydron → ITP(4-) + ammonium  (cytosol)
   Genes: GAP
   Rhea 13037

94. Nucleoside triphosphate pyrophosphorylase (itp) (NTPP9_1)
   H2O + ITP(4-) → hydron + IMP(2-) + diphosphate(3-)  (cytosol)
   Genes: EGCKKBID_01961
   Rhea 29399

95. GTP amine hydrolysis (spontaneous) (GTPHs)
   GTP(4-) + H2O + hydron → ammonium + XTP(4-)  (cytosol)
   Genes: GAP

96. Nucleoside triphosphate pyrophosphorylase (xtp) (NTPP11_1)
   H2O + XTP(4-) → hydron + diphosphate(3-) + 5'-xanthylate(2-)  (cytosol)
   Genes: EGCKKBID_01961
   Rhea 28610

97. carbamate deaminase (CBMD), EC 3.5.1.110, 4.2.1.104
   carbamate + 2 hydron → CO2 + ammonium  (cytosol)
   Genes: GAP
   Rhea 15649

98. nucleoside-triphosphatase (XTP) (NTP12), EC 3.6.1
   H2O + XTP(4-) → hydron + phosphate + XDP(3-)  (cytosol)
   Genes: EGCKKBID_03531
   Rhea 28406

99. nucleoside-triphosphatase (ITP) (NTP10), EC 3.6.1, 3.6.1.5
   H2O + ITP(4-) → hydron + IDP(3-) + phosphate  (cytosol)
   Genes: EGCKKBID_03236 or EGCKKBID_03531
   Rhea 28330

100. nucleoside-triphosphatase (dITP) (NTP11)
   dITP(4-) + H2O → 2'-deoxyinosine 5'-diphosphate(3-) + hydron + phosphate  (cytosol)
   Genes: EGCKKBID_03531
   Rhea 30859

101. peroxyaminoacrylate reductase (POAACR)
   NADH(2-) + (Z)-3-aminoperacrylic acid → (Z)-3-aminoacrylate + H2O + NAD(1-)  (cytosol)
   Genes: EGCKKBID_04601

102. peroxyureidoacrylate hydrolase (URACPAH), EC 3.5.1.110
   H2O + ureidoperacrylic acid → carbamate + hydron + (Z)-3-aminoperacrylic acid  (cytosol)
   Genes: EGCKKBID_04602

103. nucleoside-triphosphatase (CTP) (NTP5), EC 3.6.1.15, 3.6.1.5
   CTP(4-) + H2O → CDP(3-) + hydron + phosphate  (cytosol)
   Genes: EGCKKBID_03236
   Rhea 29387

104. nucleoside-diphosphatase (CDP) (CDPPH), EC 3.6.1.5, 3.6.1.6
   CDP(3-) + H2O → cytidine 5'-monophosphate(2-) + hydron + phosphate  (cytosol)
   Genes: EGCKKBID_02626
   Rhea 64880

105. Ribonucleoside-diphosphate reductase (CDP) (__Ecoli_panGEMs__RNDR3)
   Reduced thioredoxin + CDP(3-) → Oxidized thioredoxin + dCDP(3-) + H2O  (cytosol)
   Genes: (EGCKKBID_02793 and (EGCKKBID_01232 and EGCKKBID_01233)) or (EGCKKBID_01609 and (EGCKKBID_01232 and EGCKKBID_01233))

106. Ribonucleoside-diphosphate reductase (CDP) (glutaredoxin) (__Ecoli_panGEMs__RNDR3b)
   Glutaredoxin (reduced) + CDP(3-) → Glutaredoxin (oxidized) + dCDP(3-) + H2O  (cytosol)
   Genes: ((EGCKKBID_01662 and EGCKKBID_01663) and EGCKKBID_02622) or ((EGCKKBID_01662 and EGCKKBID_01663) and EGCKKBID_04649) or ((EGCKKBID_01662 and EGCKKBID_01663) and EGCKKBID_00564)

107. Nucleoside triphosphate tripolyhydrolase (NTPTP1), EC 3.1.5.1
   dGTP(4-) + H2O → 2'-deoxyguanosine + triphosphate(4-)  (cytosol)
   Genes: EGCKKBID_03710
   Rhea 15193

108. Nucleoside triphosphate pyrophosphorylase (gtp) (NTPP2_1)
   GTP(4-) + H2O → guanosine 5'-monophosphate(2-) + hydron + diphosphate(3-)  (cytosol)
   Genes: EGCKKBID_03641 or EGCKKBID_01772
   Rhea 29391

109. Nucleoside triphosphate tripolyhydrolase (NTPTP2)
   GTP(4-) + H2O → guanosine + triphosphate(4-)  (cytosol)
   Genes: EGCKKBID_03710
   Rhea 30559

110. guanosine kinase (GSNK), EC 2.7.1.73
   ATP(4-) + guanosine → ADP(3-) + guanosine 5'-monophosphate(2-) + hydron  (cytosol)
   Genes: EGCKKBID_04019
   Rhea 27710

111. nucleoside-triphosphatase (GTP) (NTP3), EC 3.6.1.15, 3.6.1.5, 3.6.5.1
   GTP(4-) + H2O → GDP(3-) + hydron + phosphate  (cytosol)
   Genes: EGCKKBID_03236 or EGCKKBID_03487 or EGCKKBID_01716 or EGCKKBID_01172 or EGCKKBID_02603 or EGCKKBID_03248
   Rhea 19669

112. guanylate cyclase (GUAC), EC 4.6.1.1, 4.6.1.2
   GTP(4-) → 3',5'-cyclic GMP(1-) + diphosphate(3-)  (cytosol)
   Rhea 13665

113. 3',5'-cyclic-nucleotide phosphodiesterase (PDE4), EC 3.1.4.17, 3.1.4.35
   3',5'-cyclic GMP(1-) + H2O → guanosine 5'-monophosphate(2-) + hydron  (cytosol)
   Genes: EGCKKBID_00446
   Rhea 16957

114. diguanylate cyclase (DGUNC)
   2 GTP(4-) → c-di-GMP(2-) + 2 diphosphate(3-)  (cytosol)
   Genes: EGCKKBID_00369 or EGCKKBID_00702 or EGCKKBID_00481 or EGCKKBID_04616
   Rhea 24898

115. Inosine hydrolase (INSH), EC 3.2.2.1, 3.2.2.2, 3.2.2.8
   H2O + inosine → hypoxanthine + D-ribofuranose  (cytosol)
   Genes: EGCKKBID_03567
   Rhea 16657

116. adenine phosphoribosyltransferase (ADPT), EC 2.4.2.7, 2.4.2.8
   adenine + 5-O-phosphonato-alpha-D-ribofuranosyl diphosphate(5-) → adenosine 5'-monophosphate(2-) + diphosphate(3-)  (cytosol)
   Genes: EGCKKBID_04011
   Rhea 16609

117. 5'-nucleotidase (AMP) (NTD7), EC 3.1.3.5
   adenosine 5'-monophosphate(2-) + H2O → adenosine + phosphate  (cytosol)
   Genes: EGCKKBID_01736 or EGCKKBID_02399 or EGCKKBID_04192
   Rhea 29375

118. adenosine kinase (ADNK1), EC 2.7.1.20, 2.7.1.74
   adenosine + ATP(4-) → ADP(3-) + adenosine 5'-monophosphate(2-) + hydron  (cytosol)
   Genes: EGCKKBID_04016
   Rhea 20824

119. AMP nucleosidase (AMPN), EC 3.2.2.4
   adenosine 5'-monophosphate(2-) + H2O → adenine + D-ribofuranose 5-phosphate(2-)  (cytosol)
   Genes: EGCKKBID_00953
   Rhea 20129

120. Xanthosine hydrolase (XTSNH), EC 3.2.2.1
   H2O + xanthosine → D-ribofuranose + 7H-xanthine  (cytosol)
   Genes: EGCKKBID_03567

121. nucleoside-diphosphatase (UDP) (NDP7), EC 3.1.3.2, 3.6.1.5, 3.6.1.6
   H2O + UDP(3-) → hydron + phosphate + uridine 5'-monophosphate(2-)  (cytosol)
   Genes: EGCKKBID_02626
   Rhea 64876

122. Ribonucleoside-diphosphate reductase (UDP) (__Ecoli_panGEMs__RNDR4)
   Reduced thioredoxin + UDP(3-) → Oxidized thioredoxin + dUDP(3-) + H2O  (cytosol)
   Genes: (EGCKKBID_02793 and (EGCKKBID_01232 and EGCKKBID_01233)) or ((EGCKKBID_01232 and EGCKKBID_01233) and EGCKKBID_01609)

123. Ribonucleoside-diphosphate reductase (UDP) (glutaredoxin) (__Ecoli_panGEMs__RNDR4b)
   Glutaredoxin (reduced) + UDP(3-) → Glutaredoxin (oxidized) + dUDP(3-) + H2O  (cytosol)
   Genes: ((EGCKKBID_01662 and EGCKKBID_01663) and EGCKKBID_02622) or ((EGCKKBID_01662 and EGCKKBID_01663) and EGCKKBID_00564) or ((EGCKKBID_01662 and EGCKKBID_01663) and EGCKKBID_04649)

124. Ap5A hydrolase (AP5AH), EC 3.6.1.61
   P(1),P(5)-bis(5'-adenosyl) pentaphosphate(5-) + H2O → ADP(3-) + ATP(4-) + 2 hydron  (cytosol)
   Genes: EGCKKBID_03590
   Rhea 30527

125. Nucleoside triphosphate pyrophosphorylase (atp) (NTPP6), EC 3.6.1.8, 3.6.1.9
   ATP(4-) + H2O → adenosine 5'-monophosphate(2-) + hydron + diphosphate(3-)  (cytosol)
   Genes: EGCKKBID_01772 or EGCKKBID_04458
   Rhea 14245

126. adenylate cyclase (ADNCYC), EC 4.6.1.1
   ATP(4-) → 3',5'-cyclic AMP(1-) + diphosphate(3-)  (cytosol)
   Genes: EGCKKBID_02819
   Rhea 15389

127. 3',5'-cyclic-nucleotide phosphodiesterase (PDE1), EC 3.1.4.17, 3.1.4.53
   3',5'-cyclic AMP(1-) + H2O → adenosine 5'-monophosphate(2-) + hydron  (cytosol)
   Genes: EGCKKBID_00446 or EGCKKBID_02044
   Rhea 25277

128. Gp4G hydrolase (GP4GH)
   P(1),P(4)-bis(5'-guanosyl) tetraphosphate(4-) + H2O → 2 GDP(3-) + 2 hydron  (cytosol)
   Genes: EGCKKBID_03590
   Rhea 30203

129. nucleoside-triphosphatase (GTP) (periplasm) (NTP3pp), EC 3.6.1.15, 3.6.1.5, 3.6.5.1
   GTP(4-) + H2O → GDP(3-) + hydron + phosphate  (periplasm)
   Genes: EGCKKBID_04581
   Rhea 19669

130. 5'-nucleotidase (dGMP) (NTD8pp), EC 3.1.3.5, 3.1.3.89
   2'-deoxyguanosine 5'-monophosphate(2-) + H2O → 2'-deoxyguanosine + phosphate  (periplasm)
   Genes: EGCKKBID_03112 or EGCKKBID_04022
   Rhea 29379

131. 2',3'-cyclic-nucleotide phosphodiesterase (UMP) (periplasm) (23PDE2pp), EC 3.1.4.16
   2',3'-cyclic UMP(1-) + H2O → 3'-UMP(2-) + hydron  (periplasm)
   Genes: EGCKKBID_03296
   Rhea 27878

132. 3'-nucleotidase (UMP) (periplasm) (3NTD2pp), EC 3.1.3.6
   3'-UMP(2-) + H2O → phosphate + uridine  (periplasm)
   Genes: EGCKKBID_03296 or EGCKKBID_03927
   Rhea 27890

133. 2',3'-cyclic-nucleotide phosphodiesterase (CMP) (periplasm) (23PDE4pp), EC 3.1.4.16
   2',3'-cyclic CMP(1-) + H2O → 3'-CMP(2-) + hydron  (periplasm)
   Genes: EGCKKBID_03296
   Rhea 27882

134. 3'-nucleotidase (CMP) (periplasm) (3NTD4pp), EC 3.1.3.6
   3'-CMP(2-) + H2O → cytidine + phosphate  (periplasm)
   Genes: EGCKKBID_03296 or EGCKKBID_03927 or EGCKKBID_03927
   Rhea 27894

135. 2',3'-cyclic-nucleotide phosphodiesterase (GMP) (periplasm) (23PDE9pp), EC 3.1.4.16
   2',3'-cyclic GMP(1-) + H2O → guanosine 3'-monophosphate(2-) + hydron  (periplasm)
   Genes: EGCKKBID_03296
   Rhea 27858

136. 3'-nucleotidase (GMP) (periplasm) (3NTD9pp), EC 3.1.3.6
   guanosine 3'-monophosphate(2-) + H2O → guanosine + phosphate  (periplasm)
   Genes: EGCKKBID_03296 or EGCKKBID_03927
   Rhea 27862

137. 5'-nucleotidase (XMP) (NTD10pp), EC 3.1.3.5
   H2O + 5'-xanthylate(2-) → phosphate + xanthosine  (periplasm)
   Genes: EGCKKBID_03112 or EGCKKBID_04022
   Rhea 28530

138. 5'-nucleotidase (dUMP) (NTD1pp), EC 3.1.3.5, 3.1.3.89
   dUMP(2-) + H2O → 2'-deoxyuridine + phosphate  (periplasm)
   Genes: EGCKKBID_04022 or EGCKKBID_03112
   Rhea 29355

139. 5'-nucleotidase (UMP) (NTD2pp), EC 3.1.3.5
   H2O + uridine 5'-monophosphate(2-) → phosphate + uridine  (periplasm)
   Genes: EGCKKBID_03112 or EGCKKBID_04022 or EGCKKBID_03927
   Rhea 29359

140. 5'-nucleotidase (dCMP) (NTD3pp), EC 3.1.3.5, 3.1.3.89
   2'-deoxycytosine 5'-monophosphate(2-) + H2O → 2'-deoxycytidine + phosphate  (periplasm)
   Genes: EGCKKBID_04022 or EGCKKBID_03112
   Rhea 29363

141. 5'-nucleotidase (CMP) (NTD4pp), EC 3.1.3.5, 3.1.3.91
   cytidine 5'-monophosphate(2-) + H2O → cytidine + phosphate  (periplasm)
   Genes: EGCKKBID_04022 or EGCKKBID_03112 or EGCKKBID_03927
   Rhea 29367

142. 5'-nucleotidase (dTMP) (NTD5pp), EC 3.1.3.35, 3.1.3.5, 3.1.3.89
   dTMP(2-) + H2O → phosphate + thymidine  (periplasm)
   Genes: EGCKKBID_03112 or EGCKKBID_04022
   Rhea 11080

143. 5'-nucleotidase (dAMP) (NTD6pp), EC 3.1.3.5, 3.1.3.89
   2'-deoxyadenosine 5'-monophosphate(2-) + H2O → 2'-deoxyadenosine + phosphate  (periplasm)
   Genes: EGCKKBID_04022 or EGCKKBID_03112
   Rhea 29371

144. 5'-nucleotidase (AMP) (NTD7pp), EC 3.1.3.5
   adenosine 5'-monophosphate(2-) + H2O → adenosine + phosphate  (periplasm)
   Genes: EGCKKBID_04022 or EGCKKBID_03112 or EGCKKBID_03927
   Rhea 29375

145. 5'-nucleotidase (GMP) (NTD9pp), EC 3.1.3.5
   guanosine 5'-monophosphate(2-) + H2O → guanosine + phosphate  (periplasm)
   Genes: EGCKKBID_04022 or EGCKKBID_03112 or EGCKKBID_03927
   Rhea 27714

146. 5'-nucleotidase (dIMP) (periplasm) (NTD12pp)
   2'-deoxyinosine 5'-phosphate(2-) + H2O → 2'-deoxyinosine + phosphate  (periplasm)
   Genes: EGCKKBID_04022 or EGCKKBID_03112
   Rhea 29383

147. 2',3'-cyclic-nucleotide phosphodiesterase (AMP) (periplasm) (23PDE7pp), EC 3.1.4.16
   2',3'-cyclic AMP(1-) + H2O → 3'-AMP(2-) + hydron  (periplasm)
   Genes: EGCKKBID_03296
   Rhea 27886

148. 3'-nucleotidase (AMP) (periplasm) (3NTD7pp), EC 3.1.3.6
   3'-AMP(2-) + H2O → adenosine + phosphate  (periplasm)
   Genes: EGCKKBID_03296 or EGCKKBID_03927
   Rhea 27898

149. 5'-nucleotidase (IMP) (NTD11pp), EC 3.1.3.5, 3.1.3.99
   H2O + IMP(2-) → inosine + phosphate  (periplasm)
   Genes: EGCKKBID_04022 or EGCKKBID_03112
   Rhea 27718

150. linear diguanylate phosphodiesterase (LDGUNPD)
   pGpG(3-) + H2O → 2 guanosine 5'-monophosphate(2-) + hydron  (cytosol)
   Genes: EGCKKBID_00316